Riboflavin metabolism in Synechocystis sp. PCC 6803
Subsystem of data_sd07_AG (SysBioInra/RBApy), a genome-scale metabolic model of Synechocystis sp. PCC 6803. It holds 10 reactions and 6 genes.

- D-Ribulose 5-phosphate → H+ + 3,4-dihydroxy-2-butanone 4-phosphate + Formate in the cytosplasm. 3,4-Dihydroxy-2-butanone-4-phosphate synthase (EC 1.4.99.12), encoded by sll1894.
- 3,4-dihydroxy-2-butanone 4-phosphate + 4-(1-D-Ribitylamino)-5-aminouracil → 2 H2O + Phosphate + 6,7-Dimethyl-8-(1-D-ribityl)lumazine in the cytosplasm. riboflavin synthase (EC 2.5.1.-), encoded by sll1282.
- 2 6,7-Dimethyl-8-(1-D-ribityl)lumazine → Riboflavin + 4-(1-D-Ribitylamino)-5-aminouracil in the cytosplasm. riboflavin synthase(b) (EC 2.5.1.9), encoded by sll0300.
- ATP + Riboflavin → ADP + H+ + FMN in the cytosplasm. riboflavin kinase (EC 2.7.1.26), encoded by slr1882.
- H2O + FMN → Phosphate + Riboflavin in the cytosplasm. acid phosphatase (FMN) (EC 3.1.3.2), encoded by sll1108.
- ATP + H+ + FMN → Diphosphate + FAD in the cytosplasm. FMN adenylyltransferase (EC 2.7.7.2), encoded by slr1882.
- 3 H2O + GTP → 2 H+ + Diphosphate + Formate + 2,5-Diamino-6-hydroxy-4-(5'-phosphoribosylamino)-pyrimidine in the cytosplasm. GTP cyclohydrolase II (EC 3.5.4.25), encoded by sll1894.
- H+ + H2O + 2,5-Diamino-6-hydroxy-4-(5'-phosphoribosylamino)-pyrimidine → Ammonium + 5-Amino-6-(5'-phosphoribosylamino)uracil in the cytosplasm. diaminohydroxyphosphoribosylaminopyrimidine deaminase (EC 3.5.4.26), encoded by slr0066.
- H+ + NADPH + 5-Amino-6-(5'-phosphoribosylamino)uracil → NADP+ + 5-Amino-6-(5'-phosphoribitylamino)uracil in the cytosplasm. 5-amino-6-(5-phosphoribosylamino)uracil reductase (EC 1.1.1.193), encoded by slr0066.
- H2O + 5-Amino-6-(5'-phosphoribitylamino)uracil → Phosphate + 4-(1-D-Ribitylamino)-5-aminouracil in the cytosplasm. pyrimidine phosphatase (EC 3.1.3.-), no gene assigned.

Genes: sll1108, slr0066, sll1894, slr1882, sll1282, sll0300